A KEGG organism pathway
Organism: Methanothrix thermoacetophila (Prokaryotes > Archaea > Methanobacteriota > Methanothrix) (part 2 of 4)
Genes are placed on KEGG's reference pathway by orthology. The organism may not use every step.

## Reaction sequence 18
1) D-Glucose 1-phosphate <=> dTDP-glucose. dTTP + D-Glucose 1-phosphate <=> Diphosphate + dTDP-glucose (R02328, EC 2.7.7.24). Catalysed by glucose-1-phosphate thymidylyltransferase: Mthe_0954, Mthe_1679; UDP-N-acetylglucosamine diphosphorylase / glucose-1-phosphate thymidylyltransferase / UDP-N-acetylgalactosamine diphosphorylase / glucosamine-1-phosphate N-acetyltransferase / galactosamine-1-phosphate N-acetyltransferase: Mthe_0901.
2) dTDP-glucose <=> dTDP-4-oxo-6-deoxy-D-glucose. dTDP-glucose <=> dTDP-4-oxo-6-deoxy-D-glucose + H2O (R06513, EC 4.2.1.46). Catalysed by dTDP-glucose 4,6-dehydratase: Mthe_0956.
3) dTDP-4-oxo-6-deoxy-D-glucose <=> dTDP-4-dehydro-beta-L-rhamnose (R06514, EC 5.1.3.13). Catalysed by dTDP-4-dehydrorhamnose 3,5-epimerase: Mthe_0955.
4) dTDP-4-dehydro-beta-L-rhamnose <=> dTDP-L-rhamnose. dTDP-L-rhamnose + NADP+ <=> dTDP-4-dehydro-beta-L-rhamnose + NADPH + H+ (R02777, EC 1.1.1.133). Catalysed by dTDP-4-dehydrorhamnose reductase: Mthe_0953.

## Reaction sequence 19
1) Sirohydrochlorin <=> Nickel-sirohydrochlorin. Sirohydrochlorin + Nickel(2+) <=> Nickel-sirohydrochlorin + 2 H+ (R11626, EC 4.99.1.11). Catalysed by sirohydrochlorin cobalto/nickelchelatase: Mthe_0104.
2) Nickel-sirohydrochlorin <=> Nickel-sirohydrochlorin a,c-diamide. Nickel-sirohydrochlorin + 2 ATP + 2 L-Glutamine + 2 H2O <=> Nickel-sirohydrochlorin a,c-diamide + 2 ADP + 2 L-Glutamate + 2 Orthophosphate (R11627, EC 6.3.5.12). Catalysed by Ni-sirohydrochlorin a,c-diamide synthase: Mthe_1179.
3) Nickel-sirohydrochlorin a,c-diamide <=> 15,17(3)-Seco-F430-17(3)-acid. ATP + Nickel-sirohydrochlorin a,c-diamide + 3 Reduced acceptor + H2O <=> ADP + Orthophosphate + 15,17(3)-Seco-F430-17(3)-acid + 3 Acceptor (R11628, EC 6.3.3.7). Catalysed by Ni-sirohydrochlorin a,c-diamide reductive cyclase subunit CfbC: Mthe_1178; Ni-sirohydrochlorin a,c-diamide reductive cyclase subunit CfbD: Mthe_0106.
4) 15,17(3)-Seco-F430-17(3)-acid <=> Coenzyme F430. 15,17(3)-Seco-F430-17(3)-acid + ATP <=> Coenzyme F430 + ADP + Orthophosphate (R11629, EC 6.4.1.9). Catalysed by coenzyme F430 synthetase: Mthe_0105.

## Reaction sequence 20
1) Dimethylallyl diphosphate + Isopentenyl diphosphate <=> Geranyl diphosphate. Dimethylallyl diphosphate + Isopentenyl diphosphate <=> Diphosphate + Geranyl diphosphate (R01658, EC 2.5.1.1). Catalysed by geranylgeranyl diphosphate synthase, type I: Mthe_0472.
2) Geranyl diphosphate + Isopentenyl diphosphate <=> trans,trans-Farnesyl diphosphate. Geranyl diphosphate + Isopentenyl diphosphate <=> Diphosphate + trans,trans-Farnesyl diphosphate (R02003, EC 2.5.1.10). Catalysed by geranylgeranyl diphosphate synthase, type I: Mthe_0472.
3) trans,trans-Farnesyl diphosphate + Isopentenyl diphosphate <=> Geranylgeranyl diphosphate. trans,trans-Farnesyl diphosphate + Isopentenyl diphosphate <=> Diphosphate + Geranylgeranyl diphosphate (R02061, EC 2.5.1.29). Catalysed by geranylgeranyl diphosphate synthase, type I: Mthe_0472.

## Reaction sequence 21
1) CO2 <=> CO. CO + H2O + 2 Oxidized ferredoxin <=> CO2 + 2 Reduced ferredoxin + 2 H+ (R07157, EC 1.2.7.4). Catalysed by anaerobic carbon-monoxide dehydrogenase, CODH/ACS complex subunit alpha: Mthe_0292; anaerobic carbon-monoxide dehydrogenase, CODH/ACS complex subunit epsilon: Mthe_0291; anaerobic carbon-monoxide dehydrogenase iron sulfur subunit: Mthe_1340; anaerobic carbon-monoxide dehydrogenase catalytic subunit: Mthe_1216, Mthe_1341.
2) CO <=> Acetyl-CoA. Reaction R09096 (Mthe_0290, Mthe_0288, Mthe_0287), as in step 3 of reaction sequence 4. Alternatively: Acetyl-CoA + Tetrahydrosarcinapterin <=> CoA + 5-Methyl-H4SPT + CO (R10219). Catalysed by acetyl-CoA decarbonylase/synthase, CODH/ACS complex subunit beta: Mthe_0290; acetyl-CoA decarbonylase/synthase, CODH/ACS complex subunit delta: Mthe_0288; acetyl-CoA decarbonylase/synthase, CODH/ACS complex subunit gamma: Mthe_0287.

## Reaction sequence 22
1) D-Fructose 6-phosphate <=> D-arabino-Hex-3-ulose 6-phosphate. D-arabino-Hex-3-ulose 6-phosphate <=> D-Fructose 6-phosphate (R05339, EC 5.3.1.27). Catalysed by 3-hexulose-6-phosphate synthase / 6-phospho-3-hexuloisomerase: Mthe_0455.
2) D-arabino-Hex-3-ulose 6-phosphate <=> D-Ribulose 5-phosphate. D-Ribulose 5-phosphate + Formaldehyde <=> D-arabino-Hex-3-ulose 6-phosphate (R05338, EC 4.1.2.43). Catalysed by bifunctional enzyme Fae/Hps: Mthe_0988; 3-hexulose-6-phosphate synthase / 6-phospho-3-hexuloisomerase: Mthe_0455.
3) D-Ribulose 5-phosphate <=> D-Ribose 5-phosphate. D-Ribose 5-phosphate <=> D-Ribulose 5-phosphate (R01056, EC 5.3.1.6). Catalysed by ribose 5-phosphate isomerase A: Mthe_0364.

## Reaction sequence 23
1) Carbamoyl phosphate + L-Ornithine <=> L-Citrulline. Carbamoyl phosphate + L-Ornithine <=> Orthophosphate + L-Citrulline (R01398, EC 2.1.3.3). Catalysed by ornithine carbamoyltransferase: Mthe_0975.
2) L-Citrulline + L-Aspartate <=> N-(L-Arginino)succinate. ATP + L-Citrulline + L-Aspartate <=> AMP + Diphosphate + N-(L-Arginino)succinate (R01954, EC 6.3.4.5). Catalysed by argininosuccinate synthase: Mthe_1445.
3) N-(L-Arginino)succinate <=> L-Arginine + Fumarate. N-(L-Arginino)succinate <=> Fumarate + L-Arginine (R01086, EC 4.3.2.1). Catalysed by argininosuccinate lyase: Mthe_0492.

## Reaction sequence 24
1) Siroheme <=> 12,18-Didecarboxysiroheme. Siroheme <=> 12,18-Didecarboxysiroheme + 2 CO2 (R12000, EC 4.1.1.111). Catalysed by siroheme decarboxylase: Mthe_0047, Mthe_1134.
2) 12,18-Didecarboxysiroheme <=> Fe-coproporphyrin III (R12001). Catalysed by Fe-coproporphyrin III synthase: Mthe_1123.
3) Fe-coproporphyrin III <=> Heme. Fe-coproporphyrin III + 2 S-Adenosyl-L-methionine <=> Heme + 2 CO2 + 2 5'-Deoxyadenosine + 2 L-Methionine (R12002, EC 1.3.98.6). Catalysed by AdoMet-dependent heme synthase: Mthe_1135.

## Reaction sequence 25 (genes listed for only part of it)
1) 5-Phospho-alpha-D-ribose 1-diphosphate + L-Glutamine <=> 5-Phosphoribosylamine. 5-Phosphoribosylamine + Diphosphate + L-Glutamate <=> L-Glutamine + 5-Phospho-alpha-D-ribose 1-diphosphate + H2O (R01072, EC 2.4.2.14). Catalysed by amidophosphoribosyltransferase: Mthe_0230.
2) 5-Phosphoribosylamine <=> 5'-Phosphoribosylglycinamide. ATP + 5-Phosphoribosylamine + Glycine <=> ADP + Orthophosphate + 5'-Phosphoribosylglycinamide (R04144, EC 6.3.4.13). Catalysed by phosphoribosylamine---glycine ligase: Mthe_0248.
3) 5'-Phosphoribosylglycinamide <=> 5'-Phosphoribosyl-N-formylglycinamide. 10-Formyltetrahydrofolate + 5'-Phosphoribosylglycinamide <=> Tetrahydrofolate + 5'-Phosphoribosyl-N-formylglycinamide (R04325, EC 2.1.2.2). Catalysed by phosphoribosylglycinamide formyltransferase 1: Mthe_1657.
4) 5'-Phosphoribosyl-N-formylglycinamide <=> 2-(Formamido)-N1-(5'-phosphoribosyl)acetamidine. ATP + 5'-Phosphoribosyl-N-formylglycinamide + L-Glutamine + H2O <=> ADP + Orthophosphate + 2-(Formamido)-N1-(5'-phosphoribosyl)acetamidine + L-Glutamate (R04463, EC 6.3.5.3). Catalysed by phosphoribosylformylglycinamidine synthase subunit PurS: Mthe_0097; phosphoribosylformylglycinamidine synthase subunit PurQ / glutaminase: Mthe_0098; phosphoribosylformylglycinamidine synthase subunit PurL: Mthe_0099.
5) 2-(Formamido)-N1-(5'-phosphoribosyl)acetamidine <=> Aminoimidazole ribotide. ATP + 2-(Formamido)-N1-(5'-phosphoribosyl)acetamidine <=> ADP + Orthophosphate + Aminoimidazole ribotide (R04208, EC 6.3.3.1). Catalysed by phosphoribosylformylglycinamidine cyclo-ligase: Mthe_1252.
6) Aminoimidazole ribotide <=> 5-Carboxyamino-1-(5-phospho-D-ribosyl)imidazole. Reaction R07404. No gene is listed for this step.
7) 5-Carboxyamino-1-(5-phospho-D-ribosyl)imidazole <=> 1-(5-Phospho-D-ribosyl)-5-amino-4-imidazolecarboxylate (R07405, EC 5.4.99.18). Catalysed by 5-(carboxyamino)imidazole ribonucleotide mutase: Mthe_0014.
8) 1-(5-Phospho-D-ribosyl)-5-amino-4-imidazolecarboxylate <=> 1-(5'-Phosphoribosyl)-5-amino-4-(N-succinocarboxamide)-imidazole. ATP + 1-(5-Phospho-D-ribosyl)-5-amino-4-imidazolecarboxylate + L-Aspartate <=> ADP + Orthophosphate + 1-(5'-Phosphoribosyl)-5-amino-4-(N-succinocarboxamide)-imidazole (R04591, EC 6.3.2.6). Catalysed by phosphoribosylaminoimidazole-succinocarboxamide synthase: Mthe_1509.
9) 1-(5'-Phosphoribosyl)-5-amino-4-(N-succinocarboxamide)-imidazole <=> 1-(5'-Phosphoribosyl)-5-amino-4-imidazolecarboxamide. 1-(5'-Phosphoribosyl)-5-amino-4-(N-succinocarboxamide)-imidazole <=> Fumarate + 1-(5'-Phosphoribosyl)-5-amino-4-imidazolecarboxamide (R04559, EC 4.3.2.2). Catalysed by adenylosuccinate lyase: Mthe_1218.
10) 1-(5'-Phosphoribosyl)-5-amino-4-imidazolecarboxamide <=> 1-(5'-Phosphoribosyl)-5-formamido-4-imidazolecarboxamide. 10-Formyltetrahydrofolate + 1-(5'-Phosphoribosyl)-5-amino-4-imidazolecarboxamide <=> Tetrahydrofolate + 1-(5'-Phosphoribosyl)-5-formamido-4-imidazolecarboxamide (R04560, EC 2.1.2.3). Catalysed by phosphoribosylaminoimidazolecarboxamide formyltransferase / IMP cyclohydrolase: Mthe_1511. Alternatively: Formate + ATP + 1-(5'-Phosphoribosyl)-5-amino-4-imidazolecarboxamide <=> ADP + Orthophosphate + 1-(5'-Phosphoribosyl)-5-formamido-4-imidazolecarboxamide (R06975, EC 6.3.4.23). Catalysed by 5-formaminoimidazole-4-carboxamide-1-(beta)-D-ribofuranosyl 5'-monophosphate synthetase: Mthe_0184, Mthe_1099.
11) 1-(5'-Phosphoribosyl)-5-formamido-4-imidazolecarboxamide <=> IMP. IMP + H2O <=> 1-(5'-Phosphoribosyl)-5-formamido-4-imidazolecarboxamide (R01127, EC 3.5.4.10). Catalysed by phosphoribosylaminoimidazolecarboxamide formyltransferase / IMP cyclohydrolase: Mthe_1511; IMP cyclohydrolase: Mthe_1644.

## Reaction sequence 26 (genes listed for only part of it)
1) Uroporphyrinogen III <=> Precorrin 2. 2 S-Adenosyl-L-methionine + Uroporphyrinogen III <=> 2 S-Adenosyl-L-homocysteine + Precorrin 2 (R03194, EC 2.1.1.107). Catalysed by uroporphyrinogen III methyltransferase / synthase: Mthe_1124.
2) Precorrin 2 <=> Sirohydrochlorin. Reaction R03947. No gene is listed for this step.
3) Sirohydrochlorin <=> Cobalt-sirohydrochlorin. Sirohydrochlorin + Cobalt ion <=> Cobalt-sirohydrochlorin + 2 H+ (R05807, EC 4.99.1.3). Catalysed by sirohydrochlorin cobalto/nickelchelatase: Mthe_0104.
4) Cobalt-sirohydrochlorin <=> Cobalt-factor III. Cobalt-sirohydrochlorin + S-Adenosyl-L-methionine <=> Cobalt-factor III + S-Adenosyl-L-homocysteine (R05808, EC 2.1.1.151). Catalysed by precorrin-2/cobalt-factor-2 C20-methyltransferase: Mthe_0147.
5) Cobalt-factor III <=> Cobalt-precorrin 4. S-Adenosyl-L-methionine + Cobalt-factor III + Reduced acceptor <=> S-Adenosyl-L-homocysteine + Cobalt-precorrin 4 + Acceptor (R11580, EC 2.1.1.272). Catalysed by precorrin-3B C17-methyltransferase / cobalt-factor III methyltransferase: Mthe_0144.
6) Cobalt-precorrin 4 <=> Cobalt-precorrin 5A. Cobalt-precorrin 4 + S-Adenosyl-L-methionine <=> Cobalt-precorrin 5A + S-Adenosyl-L-homocysteine (R05810, EC 2.1.1.271). Catalysed by precorrin-4/cobalt-precorrin-4 C11-methyltransferase: Mthe_0146.
7) Cobalt-precorrin 5A <=> Cobalt-precorrin 5B. Cobalt-precorrin 5A + H2O <=> Cobalt-precorrin 5B + Acetaldehyde (R07772, EC 3.7.1.12). Catalysed by cobalt-precorrin 5A hydrolase: Mthe_0145.
8) Cobalt-precorrin 5B <=> Cobalt-precorrin 6. Cobalt-precorrin 5B + S-Adenosyl-L-methionine <=> Cobalt-precorrin 6 + S-Adenosyl-L-homocysteine (R07773, EC 2.1.1.195). Catalysed by cobalt-precorrin-5B (C1)-methyltransferase: Mthe_0142.
9) Cobalt-precorrin 6 <=> Cobalt-dihydro-precorrin 6. Reaction R05812. No gene is listed for this step.
10) Cobalt-dihydro-precorrin 6 <=> Cobalt-precorrin 7. Cobalt-dihydro-precorrin 6 + S-Adenosyl-L-methionine <=> Cobalt-precorrin 7 + S-Adenosyl-L-homocysteine + CO2 (R07774, EC 2.1.1.196). Catalysed by cobalt-precorrin-6B (C15)-methyltransferase: Mthe_0148.
11) Cobalt-precorrin 7 <=> Cobalt-precorrin 8. Cobalt-precorrin 7 + S-Adenosyl-L-methionine <=> Cobalt-precorrin 8 + S-Adenosyl-L-homocysteine (R07775, EC 2.1.1.289). Catalysed by cobalt-precorrin-7 (C5)-methyltransferase: Mthe_0141.
12) Cobalt-precorrin 8 <=> Cobyrinate (R05814, EC 5.4.99.60). Catalysed by precorrin-8X/cobalt-precorrin-8 methylmutase: Mthe_0143.
13) Cobyrinate <=> Cob(II)yrinate a,c diamide. Cobyrinate + 2 L-Glutamine + 2 ATP + 2 H2O <=> Cob(II)yrinate a,c diamide + 2 L-Glutamate + 2 ADP + 2 Orthophosphate (R05815, EC 6.3.5.11). Catalysed by cobyrinic acid a,c-diamide synthase: Mthe_1001.

## Reaction sequence 27 (genes listed for only part of it)
1) alpha-D-Glucose <=> alpha-D-Glucose 6-phosphate. alpha-D-Glucose + ADP <=> alpha-D-Glucose 6-phosphate + AMP (R09085, EC 2.7.1.147). Catalysed by ADP-dependent phosphofructokinase/glucokinase: Mthe_1214.
2) alpha-D-Glucose 6-phosphate <=> D-Fructose 6-phosphate (R13199, EC 5.3.1.9). Catalysed by glucose-6-phosphate isomerase, archaeal: Mthe_1146.
3) D-Fructose 6-phosphate <=> D-Fructose 1,6-bisphosphate. ADP + D-Fructose 6-phosphate <=> AMP + D-Fructose 1,6-bisphosphate (R05805, EC 2.7.1.146). Catalysed by ADP-dependent phosphofructokinase/glucokinase: Mthe_1214.
4) D-Fructose 1,6-bisphosphate <=> Glycerone phosphate + D-Glyceraldehyde 3-phosphate (R01068, EC 4.1.2.13). Catalysed by fructose 1,6-bisphosphate aldolase/phosphatase: Mthe_1333; fructose-bisphosphate aldolase, class I: Mthe_1312; fructose-bisphosphate aldolase / 6-deoxy-5-ketofructose 1-phosphate synthase: Mthe_0380; fructose-bisphosphate aldolase / 2-amino-3,7-dideoxy-D-threo-hept-6-ulosonate synthase: Mthe_0532, Mthe_0617.
5) Glycerone phosphate <=> D-Glyceraldehyde 3-phosphate. D-Glyceraldehyde 3-phosphate <=> Glycerone phosphate (R01015, EC 5.3.1.1). Catalysed by triosephosphate isomerase (TIM): Mthe_0041.
6) D-Glyceraldehyde 3-phosphate <=> 3-Phospho-D-glyceroyl phosphate. D-Glyceraldehyde 3-phosphate + Orthophosphate + NAD+ <=> 3-Phospho-D-glyceroyl phosphate + NADH + H+ (R01061, EC 1.2.1.59). Catalysed by glyceraldehyde-3-phosphate dehydrogenase (NAD(P)+) (phosphorylating): Mthe_0701. Alternatively: D-Glyceraldehyde 3-phosphate + Orthophosphate + NADP+ <=> 3-Phospho-D-glyceroyl phosphate + NADPH + H+ (R01063, EC 1.2.1.59). Catalysed by glyceraldehyde-3-phosphate dehydrogenase (NAD(P)+) (phosphorylating): Mthe_0701.
7) 3-Phospho-D-glyceroyl phosphate <=> 3-Phospho-D-glycerate. ATP + 3-Phospho-D-glycerate <=> ADP + 3-Phospho-D-glyceroyl phosphate (R01512, EC 2.7.2.3). Catalysed by phosphoglycerate kinase: Mthe_0817.
8) 3-Phospho-D-glycerate <=> 2-Phospho-D-glycerate. 2-Phospho-D-glycerate <=> 3-Phospho-D-glycerate (R01518, EC 5.4.2.11, 5.4.2.12). Catalysed by 2,3-bisphosphoglycerate-dependent phosphoglycerate mutase: Mthe_0757; 2,3-bisphosphoglycerate-independent phosphoglycerate mutase: Mthe_0167, Mthe_0987; 2,3-bisphosphoglycerate-independent phosphoglycerate mutase: Mthe_0545.
9) 2-Phospho-D-glycerate <=> Phosphoenolpyruvate. 2-Phospho-D-glycerate <=> Phosphoenolpyruvate + H2O (R00658, EC 4.2.1.11). Catalysed by enolase 1/2/3: Mthe_0833.
10) Phosphoenolpyruvate <=> Pyruvate. Reaction R00200. No gene is listed for this step.

## Reaction sequence 28 (genes listed for only part of it)
1) CO2 + D-Ribulose 1,5-bisphosphate <=> 3-Phospho-D-glycerate. D-Ribulose 1,5-bisphosphate + CO2 + H2O <=> 2 3-Phospho-D-glycerate (R00024, EC 4.1.1.39). Catalysed by ribulose-bisphosphate carboxylase large chain: Mthe_1616.
2) 3-Phospho-D-glycerate <=> 3-Phospho-D-glyceroyl phosphate. Reaction R01512 (Mthe_0817), as in step 7 of reaction sequence 27.
3) 3-Phospho-D-glyceroyl phosphate <=> D-Glyceraldehyde 3-phosphate. Reaction R01061 (Mthe_0701), as in step 6 of reaction sequence 27. Alternatively: Reaction R01063 (Mthe_0701), as in step 6 of reaction sequence 27.
4) D-Glyceraldehyde 3-phosphate <=> Glycerone phosphate. Reaction R01015 (Mthe_0041), as in step 5 of reaction sequence 27.
5) D-Glyceraldehyde 3-phosphate + Glycerone phosphate <=> D-Fructose 1,6-bisphosphate. Reaction R01068 (Mthe_1333, Mthe_1312, Mthe_0380, Mthe_0532, Mthe_0617), as in step 4 of reaction sequence 27.
6) D-Fructose 1,6-bisphosphate <=> D-Fructose 6-phosphate. D-Fructose 1,6-bisphosphate + H2O <=> D-Fructose 6-phosphate + Orthophosphate (R00762, EC 3.1.3.11). Catalysed by fructose 1,6-bisphosphate aldolase/phosphatase: Mthe_1333.
7) D-Fructose 6-phosphate + D-Glyceraldehyde 3-phosphate <=> D-Erythrose 4-phosphate + D-Xylulose 5-phosphate. Reaction R01067. No gene is listed for this step.
8) D-Erythrose 4-phosphate + Glycerone phosphate <=> Sedoheptulose 1,7-bisphosphate. Sedoheptulose 1,7-bisphosphate <=> Glycerone phosphate + D-Erythrose 4-phosphate (R01829, EC 4.1.2.13). Catalysed by fructose-bisphosphate aldolase, class I: Mthe_1312.
9) From the product of step 7: D-Erythrose 4-phosphate + D-Fructose 6-phosphate <=> Sedoheptulose 7-phosphate + D-Glyceraldehyde 3-phosphate. Reaction R08575. No gene is listed for this step.
10) From the product of step 8: Sedoheptulose 1,7-bisphosphate <=> Sedoheptulose 7-phosphate. Reaction R01845. No gene is listed for this step.
11) Sedoheptulose 7-phosphate + D-Glyceraldehyde 3-phosphate <=> D-Ribose 5-phosphate + D-Xylulose 5-phosphate. Reaction R01641. No gene is listed for this step.
12) D-Ribose 5-phosphate <=> D-Ribulose 5-phosphate. Reaction R01056 (Mthe_0364), as in step 3 of reaction sequence 22.
13) From the product of step 11: D-Xylulose 5-phosphate <=> D-Ribulose 5-phosphate. Reaction R01529. No gene is listed for this step.
14) D-Ribulose 5-phosphate <=> D-Ribulose 1,5-bisphosphate. ATP + D-Ribulose 5-phosphate <=> ADP + D-Ribulose 1,5-bisphosphate (R01523, EC 2.7.1.19). Catalysed by phosphoribulokinase: Mthe_1447.

## Reaction sequence 29 (genes listed for only part of it)
1) L-Aspartate <=> 4-Phospho-L-aspartate. Reaction R00480 (Mthe_1253), as in step 1 of reaction sequence 5.
2) 4-Phospho-L-aspartate <=> L-Aspartate 4-semialdehyde. Reaction R02291 (Mthe_1136), as in step 2 of reaction sequence 5.
3) L-Aspartate 4-semialdehyde <=> (2S,4S)-4-Hydroxy-2,3,4,5-tetrahydrodipicolinate. Reaction R10147 (Mthe_0826), as in step 3 of reaction sequence 5.
4) (2S,4S)-4-Hydroxy-2,3,4,5-tetrahydrodipicolinate <=> 2,3,4,5-Tetrahydrodipicolinate. Reaction R04198 (Mthe_0825), as in step 4 of reaction sequence 5. Alternatively: Reaction R04199 (Mthe_0825), as in step 4 of reaction sequence 5.
5) 2,3,4,5-Tetrahydrodipicolinate <=> N-Succinyl-2-L-amino-6-oxoheptanedioate. Reaction R04365. No gene is listed for this step.
6) N-Succinyl-2-L-amino-6-oxoheptanedioate <=> N-Succinyl-LL-2,6-diaminoheptanedioate. N-Succinyl-LL-2,6-diaminoheptanedioate + 2-Oxoglutarate <=> N-Succinyl-2-L-amino-6-oxoheptanedioate + L-Glutamate (R04475, EC 2.6.1.17). Catalysed by acetylornithine/N-succinyldiaminopimelate aminotransferase: Mthe_0313.
7) N-Succinyl-LL-2,6-diaminoheptanedioate <=> LL-2,6-Diaminoheptanedioate. N-Succinyl-LL-2,6-diaminoheptanedioate + H2O <=> Succinate + LL-2,6-Diaminoheptanedioate (R02734, EC 3.5.1.18). Catalysed by succinyl-diaminopimelate desuccinylase: Mthe_0325.
8) LL-2,6-Diaminoheptanedioate <=> meso-2,6-Diaminoheptanedioate. Reaction R02735 (Mthe_0454), as in step 6 of reaction sequence 5.
9) meso-2,6-Diaminoheptanedioate <=> L-Lysine. Reaction R00451 (Mthe_0745), as in step 7 of reaction sequence 5.

## Reaction sequence 30 (genes listed for only part of it)
1) 5-Phospho-alpha-D-ribose 1-diphosphate <=> 1-(5-Phospho-D-ribosyl)-ATP. 1-(5-Phospho-D-ribosyl)-ATP + Diphosphate <=> ATP + 5-Phospho-alpha-D-ribose 1-diphosphate (R01071, EC 2.4.2.17). Catalysed by ATP phosphoribosyltransferase: Mthe_0080.
2) 1-(5-Phospho-D-ribosyl)-ATP <=> Phosphoribosyl-AMP. Reaction R04035. No gene is listed for this step.
3) Phosphoribosyl-AMP <=> 5-(5-Phospho-D-ribosylaminoformimino)-1-(5-phosphoribosyl)-imidazole-4-carboxamide. Phosphoribosyl-AMP + H2O <=> 5-(5-Phospho-D-ribosylaminoformimino)-1-(5-phosphoribosyl)-imidazole-4-carboxamide (R04037, EC 3.5.4.19). Catalysed by phosphoribosyl-AMP cyclohydrolase: Mthe_1155.
4) 5-(5-Phospho-D-ribosylaminoformimino)-1-(5-phosphoribosyl)-imidazole-4-carboxamide <=> N-(5'-Phospho-D-1'-ribulosylformimino)-5-amino-1-(5''-phospho-D-ribosyl)-4-imidazolecarboxamide (R04640, EC 5.3.1.16). Catalysed by phosphoribosylformimino-5-aminoimidazole carboxamide ribotide isomerase: Mthe_0347, Mthe_1003.
5) N-(5'-Phospho-D-1'-ribulosylformimino)-5-amino-1-(5''-phospho-D-ribosyl)-4-imidazolecarboxamide <=> D-erythro-1-(Imidazol-4-yl)glycerol 3-phosphate. N-(5'-Phospho-D-1'-ribulosylformimino)-5-amino-1-(5''-phospho-D-ribosyl)-4-imidazolecarboxamide + L-Glutamine <=> D-erythro-1-(Imidazol-4-yl)glycerol 3-phosphate + 1-(5'-Phosphoribosyl)-5-amino-4-imidazolecarboxamide + L-Glutamate (R04558, EC 4.3.2.10). Catalysed by imidazole glycerol-phosphate synthase subunit HisF: Mthe_1430, Mthe_1506; imidazole glycerol-phosphate synthase subunit HisH: Mthe_1507.
6) D-erythro-1-(Imidazol-4-yl)glycerol 3-phosphate <=> 3-(Imidazol-4-yl)-2-oxopropyl phosphate. D-erythro-1-(Imidazol-4-yl)glycerol 3-phosphate <=> 3-(Imidazol-4-yl)-2-oxopropyl phosphate + H2O (R03457, EC 4.2.1.19). Catalysed by imidazoleglycerol-phosphate dehydratase: Mthe_1015, Mthe_1585.
7) 3-(Imidazol-4-yl)-2-oxopropyl phosphate <=> L-Histidinol phosphate. L-Histidinol phosphate + 2-Oxoglutarate <=> 3-(Imidazol-4-yl)-2-oxopropyl phosphate + L-Glutamate (R03243, EC 2.6.1.9). Catalysed by histidinol-phosphate aminotransferase: Mthe_0312, Mthe_1263.
8) L-Histidinol phosphate <=> L-Histidinol. Reaction R03013. No gene is listed for this step.
9) L-Histidinol <=> L-Histidinal. L-Histidinol + NAD+ <=> L-Histidinal + NADH + H+ (R03012, EC 1.1.1.23). Catalysed by histidinol dehydrogenase: Mthe_0843.
10) L-Histidinal <=> L-Histidine. L-Histidinal + H2O + NAD+ <=> L-Histidine + NADH + H+ (R01163, EC 1.1.1.23). Catalysed by histidinol dehydrogenase: Mthe_0843.

## Reaction sequence 31
1) ADP <=> dADP. dADP + Thioredoxin disulfide + H2O <=> Thioredoxin + ADP (R02017, EC 1.17.4.1). Catalysed by ribonucleoside-diphosphate reductase alpha chain: Mthe_1314.
2) dADP <=> dATP. ATP + dADP <=> ADP + dATP (R01137, EC 2.7.4.6). Catalysed by nucleoside-diphosphate kinase: Mthe_0334.
3) New starting compound: GDP <=> dGDP. dGDP + Thioredoxin disulfide + H2O <=> GDP + Thioredoxin (R02019, EC 1.17.4.1). Catalysed by ribonucleoside-diphosphate reductase alpha chain: Mthe_1314.
4) dGDP <=> dGTP. ATP + dGDP <=> ADP + dGTP (R01857, EC 2.7.4.6). Catalysed by nucleoside-diphosphate kinase: Mthe_0334.
5) New starting compound: CDP <=> dCDP. dCDP + Thioredoxin disulfide + H2O <=> Thioredoxin + CDP (R02024, EC 1.17.4.1). Catalysed by ribonucleoside-diphosphate reductase alpha chain: Mthe_1314.
6) dCDP <=> dCTP. ATP + dCDP <=> ADP + dCTP (R02326, EC 2.7.4.6). Catalysed by nucleoside-diphosphate kinase: Mthe_0334.
7) New starting compound: UDP <=> dUDP. dUDP + Thioredoxin disulfide + H2O <=> Thioredoxin + UDP (R02018, EC 1.17.4.1). Catalysed by ribonucleoside-diphosphate reductase alpha chain: Mthe_1314.
8) dUDP <=> dUTP. ATP + dUDP <=> ADP + dUTP (R02331, EC 2.7.4.6). Catalysed by nucleoside-diphosphate kinase: Mthe_0334.

## Reaction sequence 32 (genes listed for only part of it)
1) Uroporphyrinogen III <=> Precorrin 2. Reaction R03194 (Mthe_1124), as in step 1 of reaction sequence 26.
2) Precorrin 2 <=> Precorrin 3A. S-Adenosyl-L-methionine + Precorrin 2 <=> S-Adenosyl-L-homocysteine + Precorrin 3A + H+ (R03948, EC 2.1.1.130). Catalysed by precorrin-2/cobalt-factor-2 C20-methyltransferase: Mthe_0147.
3) Precorrin 3A <=> Precorrin 3B. Reaction R05217. No gene is listed for this step.
4) Precorrin 3B <=> Precorrin 4. S-Adenosyl-L-methionine + Precorrin 3B <=> S-Adenosyl-L-homocysteine + Precorrin 4 (R05180, EC 2.1.1.131). Catalysed by precorrin-3B C17-methyltransferase / cobalt-factor III methyltransferase: Mthe_0144.
5) Precorrin 4 <=> Precorrin 5. S-Adenosyl-L-methionine + Precorrin 4 <=> S-Adenosyl-L-homocysteine + Precorrin 5 (R05181, EC 2.1.1.133). Catalysed by precorrin-4/cobalt-precorrin-4 C11-methyltransferase: Mthe_0146.
6) Precorrin 5 <=> Precorrin 6X. Reaction R05219. No gene is listed for this step.
7) Precorrin 6X <=> Precorrin 6Y. Reaction R05150. No gene is listed for this step.
8) Precorrin 6Y <=> Precorrin 8X. Reaction R05149. No gene is listed for this step.
9) Precorrin 8X <=> Hydrogenobyrinate (R05177, EC 5.4.99.61). Catalysed by precorrin-8X/cobalt-precorrin-8 methylmutase: Mthe_0143.
10) Hydrogenobyrinate <=> Hydrogenobyrinate a,c diamide. Hydrogenobyrinate + 2 L-Glutamine + 2 ATP + 2 H2O <=> Hydrogenobyrinate a,c diamide + 2 Orthophosphate + 2 L-Glutamate + 2 ADP (R05224, EC 6.3.5.9). Catalysed by cobyrinic acid a,c-diamide synthase: Mthe_1001.
11) Hydrogenobyrinate a,c diamide <=> Cob(II)yrinate a,c diamide. Hydrogenobyrinate a,c diamide + Cobalt ion + ATP + H2O <=> Cob(II)yrinate a,c diamide + Orthophosphate + ADP + H+ (R05227, EC 6.6.1.2). Catalysed by cobaltochelatase CobN: Mthe_0434, Mthe_0441, Mthe_0835, Mthe_0878, Mthe_1598.

## Reaction sequence 33
1) Chorismate <=> Anthranilate. Chorismate + Ammonia <=> Anthranilate + Pyruvate + H2O (R00985, EC 4.1.3.27). Catalysed by anthranilate synthase component I: Mthe_1541. Alternatively: Chorismate + L-Glutamine <=> Anthranilate + Pyruvate + L-Glutamate (R00986, EC 4.1.3.27). Catalysed by anthranilate synthase component I: Mthe_1541.
2) Anthranilate <=> N-(5-Phospho-D-ribosyl)anthranilate. N-(5-Phospho-D-ribosyl)anthranilate + Diphosphate <=> Anthranilate + 5-Phospho-alpha-D-ribose 1-diphosphate (R01073, EC 2.4.2.18). Catalysed by anthranilate phosphoribosyltransferase: Mthe_1539.
3) N-(5-Phospho-D-ribosyl)anthranilate <=> 1-(2-Carboxyphenylamino)-1-deoxy-D-ribulose 5-phosphate (R03509, EC 5.3.1.24). Catalysed by phosphoribosylanthranilate isomerase: Mthe_1540.
4) 1-(2-Carboxyphenylamino)-1-deoxy-D-ribulose 5-phosphate <=> Indoleglycerol phosphate. 1-(2-Carboxyphenylamino)-1-deoxy-D-ribulose 5-phosphate <=> Indoleglycerol phosphate + CO2 + H2O (R03508, EC 4.1.1.48). Catalysed by indole-3-glycerol phosphate synthase: Mthe_1543.
5) Indoleglycerol phosphate <=> L-Tryptophan. L-Serine + Indoleglycerol phosphate <=> L-Tryptophan + D-Glyceraldehyde 3-phosphate + H2O (R02722, EC 4.2.1.20). Catalysed by tryptophan synthase alpha chain: Mthe_0192; tryptophan synthase beta chain: Mthe_0193; tryptophan synthase beta chain: Mthe_1277.

## Reaction sequence 34
1) L-Aspartate <=> Iminoaspartate. L-Aspartate + NAD+ <=> Iminoaspartate + NADH + H+ (R07410, EC 1.4.1.21). Catalysed by aspartate dehydrogenase: Mthe_0242. Alternatively: L-Aspartate + NADP+ <=> Iminoaspartate + NADPH + H+ (R07407, EC 1.4.1.21). Catalysed by aspartate dehydrogenase: Mthe_0242.
2) Iminoaspartate <=> Quinolinate. Quinolinate + 2 H2O + Orthophosphate <=> Iminoaspartate + Glycerone phosphate (R04292, EC 2.5.1.72). Catalysed by quinolinate synthase: Mthe_0001.
3) Quinolinate <=> Nicotinate D-ribonucleotide. Nicotinate D-ribonucleotide + Diphosphate + CO2 <=> Quinolinate + 5-Phospho-alpha-D-ribose 1-diphosphate (R03348, EC 2.4.2.19). Catalysed by nicotinate-nucleotide pyrophosphorylase (carboxylating): Mthe_0241.
4) Nicotinate D-ribonucleotide <=> Deamino-NAD+. ATP + Nicotinate D-ribonucleotide <=> Diphosphate + Deamino-NAD+ (R03005, EC 2.7.7.1). Catalysed by nicotinamide-nucleotide adenylyltransferase: Mthe_0206.
5) Deamino-NAD+ <=> NAD+. ATP + Deamino-NAD+ + L-Glutamine + H2O <=> AMP + Diphosphate + NAD+ + L-Glutamate (R00257, EC 6.3.5.1). Catalysed by NAD+ synthase (glutamine-hydrolysing): Mthe_0727.

## Reaction sequence 35 (genes listed for only part of it)
1) L-Glutamate <=> L-Glutamyl-tRNA(Glu). tRNA(Glu) + L-Glutamate + ATP <=> L-Glutamyl-tRNA(Glu) + Diphosphate + AMP (R05578, EC 6.1.1.17). Catalysed by glutamyl-tRNA synthetase: Mthe_1466.
2) L-Glutamyl-tRNA(Glu) <=> (S)-4-Amino-5-oxopentanoate. L-Glutamyl-tRNA(Glu) + NADPH + H+ <=> (S)-4-Amino-5-oxopentanoate + tRNA(Glu) + NADP+ (R04109, EC 1.2.1.70). Catalysed by glutamyl-tRNA reductase: Mthe_0049.
3) (S)-4-Amino-5-oxopentanoate <=> 5-Aminolevulinate. 5-Aminolevulinate <=> (S)-4-Amino-5-oxopentanoate (R02272, EC 5.4.3.8). Catalysed by glutamate-1-semialdehyde 2,1-aminomutase: Mthe_1126.
4) 5-Aminolevulinate <=> Porphobilinogen. 2 5-Aminolevulinate <=> Porphobilinogen + 2 H2O (R00036, EC 4.2.1.24). Catalysed by porphobilinogen synthase: Mthe_0050.
5) Porphobilinogen <=> Hydroxymethylbilane. 4 Porphobilinogen + H2O <=> Hydroxymethylbilane + 4 Ammonia (R00084, EC 2.5.1.61). Catalysed by hydroxymethylbilane synthase: Mthe_1125.
6) Hydroxymethylbilane <=> Uroporphyrinogen III. Hydroxymethylbilane <=> Uroporphyrinogen III + H2O (R03165, EC 4.2.1.75). Catalysed by uroporphyrinogen III methyltransferase / synthase: Mthe_1124.
7) Uroporphyrinogen III <=> Coproporphyrinogen III. Reaction R03197. No gene is listed for this step.
8) Coproporphyrinogen III <=> Protoporphyrinogen IX. Reaction R03220 or R06895. No gene is listed for this step.
9) Protoporphyrinogen IX <=> Protoporphyrin. Reaction R03222 or R09489 or R12605. No gene is listed for this step.
10) Protoporphyrin <=> Heme. Reaction R00310. No gene is listed for this step.

## Reaction sequence 36
1) UDP <=> dUDP. Reaction R02018 (Mthe_1314), as in step 7 of reaction sequence 31.
2) dUDP <=> dUTP. Reaction R02331 (Mthe_0334), as in step 8 of reaction sequence 31.
3) dUTP <=> dUMP. dUTP + H2O <=> dUMP + Diphosphate (R02100, EC 3.6.1.23). Catalysed by dUTP diphosphatase: Mthe_1129.
4) dUMP <=> dTMP. dUMP + 5,10-Methylenetetrahydrofolate <=> Dihydrofolate + dTMP (R02101, EC 2.1.1.45). Catalysed by thymidylate synthase: Mthe_0710.
5) dTMP <=> dTDP. ATP + dTMP <=> ADP + dTDP (R02094, EC 2.7.4.9). Catalysed by dTMP kinase: Mthe_1246.
6) dTDP <=> dTTP. ATP + dTDP <=> ADP + dTTP (R02093, EC 2.7.4.6). Catalysed by nucleoside-diphosphate kinase: Mthe_0334.

## Reaction sequence 37 (genes listed for only part of it)
1) 3-Methyl-2-oxobutanoic acid <=> 2-Dehydropantoate. Reaction R01226. No gene is listed for this step.
2) 2-Dehydropantoate <=> (R)-Pantoate. Reaction R02472. No gene is listed for this step.
3) (R)-Pantoate <=> (R)-4-Phosphopantoate. ATP + (R)-Pantoate <=> ADP + (R)-4-Phosphopantoate (R09378, EC 2.7.1.169). Catalysed by pantoate kinase: Mthe_1433.

This pathway is Metabolic pathways - Methanothrix thermoacetophila.
KEGG pathway mtp01100
